Histidine metabolism in Lactobacillus crispatus 2029
Subsystem of Lactobacillus crispatus 2029 (Tjmoutinho/Lactobacillus), a genome-scale metabolic model of Lactobacillus crispatus 2029. It holds 4 reactions and 6 genes.
The model file names no subsystems; reactions are grouped by the subsystem or pathway that their identifiers have in BiGG, VMH, KEGG or MetaCyc, so a group may be only a fragment of its pathway.

1. beta-Alanyl-N(pai)-methyl-L-histidine hydrolase (rxn02353_c), EC 3.4.13.20, 3.4.13.5
   H2O + Anserine <-> beta-Alanine + 1-Methylhistidine  (cytosol)
   Genes: 1381118_._3_._peg_._2355

2. N-Formyl-L-aspartate amidohydrolase (rxn00376_c), EC 3.5.1.15, 3.5.1.8
   H2O + N-Formyl-L-aspartate <-> L-Aspartate + Formate  (cytosol)
   Genes: 1381118_._3_._peg_._2328

3. L-histidine carboxy-lyase (histamine-forming) (rxn00866_c), EC 4.1.1.22, 4.1.1.28
   H+ + L-Histidine <-> CO2 + Histamine  (cytosol)
   Genes: 1381118_._3_._peg_._1539

4. 5-Formiminotetrahydrofolate:L-glutamate N-formiminotransferase (rxn01641_c), EC 2.1.2.5
   L-Glutamate + 5-Formiminotetrahydrofolate <-> Tetrahydrofolate + N-Formimino-L-glutamate  (cytosol)
   Genes: 1381118_._3_._peg_._33 or 1381118_._3_._peg_._34 or 1381118_._3_._peg_._35